One subsystem of nies144 (asaldivar93/haematococcus_lacustris), a genome-scale metabolic model of an organism or community that the file does not name: 6 reactions and 2 genes.

reaction | equation | compartment | EC | gene rule | PMID
D-Fructose 2-phosphate phosphatase | beta-D-fructose 2-phosphate + H2O → beta-D-fructose + Phosphate | chloroplast | - | - | -
D-mannose aldose-ketose-isomerase | D-Mannose ⇌ beta-D-fructose | chloroplast | - | - | -
D-mannose-6-phosphate aldose-ketose-isomerase | D-Mannose 6-phosphate ⇌ beta-D-Fructose 6-phosphate | cytoplasm | 5.3.1.8 | GFH06614.1 | -
D-Mannose 6-phosphate 1,6-phosphomutase | D-Mannose 6-phosphate ⇌ D-mannose 1-phosphate | cytoplasm | - | - | -
GTP:alpha-D-mannose-1-phosphate guanylyltransferase | GTP + H+ + D-mannose 1-phosphate → GDP-D-mannose + Diphosphate | cytoplasm | - | GFH05604.1 | -
D-glucitol:NAD+ 2-oxidoreductase | NAD+ + D-Sorbitol → beta-D-fructose + H+ + NADH | chloroplast | - | - | -

Genes: GFH05604.1, GFH06614.1

Subsystem: G_Fructose and mannose metabolism